AGORA2 Escherichia coli KTE68: Glycolysis/gluconeogenesis
Organism: Escherichia coli KTE68
36 reactions and 67 genes.

reaction | equation | compartment | EC | gene rule | PMID
6-phospho-beta-glucosidase | H2O + Salicin 6-phosphate => 2-(Hydroxymethyl)phenol + D-Glucose 6-phosphate | cytosol | 3.2.1.86 | WP_000110331.1 or A1U9_RS06180 or WP_000078760.1 or WP_016240645.1 | -
alpha-D-Glucose 6-phosphate ketol-isomerase | D-Glucose 6-phosphate <=> beta-D-glucose 6-phosphate | cytosol | 5.3.1.9 | WP_000789993.1 or A1U9_RS20080 | -
beta-D-Glucose 6-phosphate ketol-isomerase | beta-D-glucose 6-phosphate <=> D-Fructose 6-phosphate | cytosol | 5.3.1.9 | WP_000789993.1 or A1U9_RS20080 | -
Phosphofructokinase | ATP + D-Fructose 6-phosphate => ADP + D-Fructose 1,6-bisphosphate + H+ | cytosol | 2.7.1.11 | 1182675.3.1987_23.peg or 1182675.3.4583_22.peg | -
Fructose-Bisphosphate Aldolase | D-Fructose 1,6-bisphosphate <=> Dihydroxyacetone phosphate + Glyceraldehyde 3-phosphate | cytosol | 4.1.2.13 | 1182675.3.2465_4.peg or 1182675.3.3381_5.peg or 1182675.3.4113_5.peg | -
Triose-Phosphate Isomerase | Dihydroxyacetone phosphate <=> Glyceraldehyde 3-phosphate | cytosol | 5.3.1.1 | 1182675.3.4586_45.peg | -
Glyceraldehyde-3-Phosphate Dehydrogenase | Glyceraldehyde 3-phosphate + NAD+ + phosphate <=> 3-Phospho-D-glyceroyl phosphate + H+ + NADH | cytosol | 1.2.1.12, 1.2.1.59 | 1182675.3.1633_11.peg | -
Acylphosphatase | 3-Phospho-D-glyceroyl phosphate + H2O => 3-Phospho-D-glycerate + H+ + phosphate | cytosol | 3.6.1.7 | A1U9_RS21555 | -
Phosphoglycerate Kinase | 3-Phospho-D-glycerate + ATP <=> 3-Phospho-D-glyceroyl phosphate + ADP | cytosol | 2.7.2.3 | 1182675.3.3382_30.peg | -
Diphosphoglyceromutase | 3-Phospho-D-glyceroyl phosphate <=> 2,3-bisphosphonato-D-glycerate(5-) + H+ | cytosol | 5.4.2.4 | WP_001027885.1 or A1U9_RS10620 or A1U9_RS10570 | -
Phosphoglycerate Mutase | D-Glycerate 2-phosphate <=> 3-Phospho-D-glycerate | cytosol | 5.4.2.1, 5.4.2.11, 5.4.2.12 | 1182675.3.5244_33.peg or 1182675.3.615_33.peg | -
Fructose-Bisphosphatase | D-Fructose 1,6-bisphosphate + H2O => D-Fructose 6-phosphate + phosphate | cytosol | 3.1.3.11 | 1182675.3.3391_10.peg or 1182675.3.4592_10.peg or 1182675.3.4997_8.peg | -
Glucose-6-Phosphate Isomerase | D-Glucose 6-phosphate <=> D-Fructose 6-phosphate | cytosol | 5.3.1.9 | 1182675.3.3064_27.peg or 1182675.3.4787_27.peg | -
Phosphoglucomutase | D-Glucose 1-phosphate <=> D-Glucose 6-phosphate | cytosol | 5.4.2.2, 5.4.2.5, 5.4.2.8 | WP_001295675.1 or A1U9_RS23210 | -
Salicin 6 phosphate glucohydrolase | H2O + Salicin 6-phosphate => 2-(Hydroxymethyl)phenol + beta-D-glucose 6-phosphate | cytosol | 3.2.1.86 | A1U9_RS07175 or (WP_000110331.1 or WP_016240645.1 or WP_000078760.1 or A1U9_RS06180) or (A1U9_RS06180 or WP_016240645.1 or WP_000078760.1 or WP_000110331.1) | -
Arbutin 6-phosphate glucohydrolase | Arbutin 6-phosphate + H2O => D-Glucose 6-phosphate + Hydroquinone | cytosol | 3.2.1.86 | A1U9_RS06180 or WP_000078760.1 or WP_016240645.1 or WP_000110331.1 | -
Arbutin 6-phosphate glucohydrolase | Arbutin 6-phosphate + H2O => beta-D-glucose 6-phosphate + Hydroquinone | cytosol | 3.2.1.86 | A1U9_RS07175 or (WP_000110331.1 or WP_016240645.1 or WP_000078760.1 or A1U9_RS06180) or (WP_000110331.1 or A1U9_RS06180 or WP_016240645.1 or WP_000078760.1) | -
alcohol dehydrogenase (ethanol) | Ethanol + NAD+ <=> Acetaldehyde + H+ + NADH | cytosol | 1.1.1.1, 1.1.1.71 | (A1U9_RS02060 or A1U9_RS13980 or A1U9_RS25150 or A1U9_RS15895 or WP_001362455.1 or WP_000645191.1 or A1U9_RS18895 or WP_001058802.1) or (A1U9_RS13980 or A1U9_RS02060 or A1U9_RS25150 or WP_001362455.1 or A1U9_RS15895 or WP_001058802.1 or A1U9_RS18895 or WP_000645191.1) | -
Aldehyde Dehydrogenase (Acetaldehyde, NAD) | Acetaldehyde + H2O + NAD+ => Acetate + 2 H+ + NADH | cytosol | 1.2.1.3, 1.2.1.5 | WP_001075682.1 or WP_001309845.1 or WP_001065562.1 or WP_000115926.1 or WP_000153502.1 | -
Acetyl Coenzyme A Synthetase | Acetate + ATP + CoA => Acetyl-CoA + AMP + Diphosphate | cytosol | 6.2.1.1 | A1U9_RS19860 or WP_000078200.1 | -
pyruvate dehydrogenase (dihydrolipoamide) reversible | S-Acetyldihydrolipoamide + CoA <=> Acetyl-CoA + dihydrolipoamide | cytosol | 2.3.1.12 | A1U9_RS17400 | -
pyruvate dehydrogenase (dihydrolipoamide dehydrogenase) | dihydrolipoamide + NAD+ => H+ + lipoamide + NADH | cytosol | 1.8.1.4 | A1U9_RS17395 or A1U9_RS17395 or A1U9_RS25270 | -
aldehyde dehydrogenase D glyceraldehyde NAD | D-Glyceraldehyde + H2O + NAD+ => D-glycerate + 2 H+ + NADH | cytosol | - | WP_001065562.1 or WP_001309845.1 or WP_001075682.1 or WP_000153502.1 or WP_000115926.1 | -
6-phospho-beta-glucosidase | 6-Phospho-beta-D-glucosyl-(1,4)-D-glucose + H2O => D-Glucose 6-phosphate + D-glucose | cytosol | 3.2.1.86 | (A1U9_RS06180 or WP_000078760.1 or WP_016240645.1 or WP_000110331.1) or (WP_000110331.1 or A1U9_RS06180 or WP_000078760.1 or WP_016240645.1) | -
aldose 1-epimerase (glucose), reversible | beta D-glucose <=> D-glucose | cytosol | 5.1.3.3 | (A1U9_RS22875 or WP_001167544.1) or A1U9_RS22860 | -
Hexokinase (D-Glucose:ATP) | ATP + D-glucose => ADP + D-Glucose 6-phosphate + H+ | cytosol | 2.7.1.1, 2.7.1.2 | WP_000170346.1 or A1U9_RS08685 | -
Enolase | D-Glycerate 2-phosphate <=> H2O + Phosphoenolpyruvate | cytosol | 4.2.1.11 | 1182675.3.3210_3.peg | -
Pyruvate Kinase | ADP + H+ + Phosphoenolpyruvate => ATP + Pyruvate | cytosol | 2.7.1.40 | 1182675.3.1940_36.peg or 1182675.3.2127_36.peg | -
L-Lactate Dehydrogenase | L-lactate + NAD+ <=> H+ + NADH + Pyruvate | cytosol | 1.1.1.27 | A1U9_RS01980 or A1U9_RS01980 | -
phosphoenolpyruvate synthase | ATP + H2O + Pyruvate => AMP + 2 H+ + Phosphoenolpyruvate + phosphate | cytosol | 2.7.9.2 | WP_000069361.1 or A1U9_RS12715 | -
fructose-1-phosphate kinase | ATP + D-Fructose 1-phosphate => ADP + D-Fructose 1,6-bisphosphate + H+ | cytosol | 2.7.1.56 | ((A1U9_RS09970 or WP_000091263.1) and unknown gene) or (A1U9_RS22870 or WP_000053399.1) | -
Glucose-1-phosphatase, irreversible | D-Glucose 1-phosphate + H2O => D-glucose + phosphate | cytosol | - | A1U9_RS21425 | -
glucose-1-phosphate adenylyltransferase | ATP + D-Glucose 1-phosphate + H+ => ADP alpha-D-glucoside(2-) + Diphosphate | cytosol | 2.7.7.27 | unknown gene and (A1U9_RS03050 or WP_000253975.1) | -
ATPD-glucose 6-phosphotransferase | ATP + beta D-glucose => ADP + beta-D-glucose 6-phosphate + H+ | cytosol | 2.7.1.1 | WP_000170346.1 or A1U9_RS08685 | -
3-Phospho-D-erythronate hydro-lyase | 3-Phospho-D-erythronate <=> H2O + Phosphoenol-4-deoxy-3-tetrulosonate | cytosol | - | A1U9_RS09245 or WP_001255627.1 | -
Phosphofructokinase | ATP + D-Tagatose 6-phosphate => ADP + H+ + D-Tagatose 1,6-biphosphate | cytosol | 2.7.1.11 | (unknown gene and (WP_000091263.1 or A1U9_RS09970)) or A1U9_RS00445 or (WP_000053399.1 or A1U9_RS22870) | -

Genes: WP_000110331.1, A1U9_RS06180, WP_000078760.1, WP_016240645.1, A1U9_RS07175, A1U9_RS19860, WP_000078200.1, A1U9_RS21555, A1U9_RS02060, A1U9_RS13980, A1U9_RS25150, A1U9_RS15895, WP_001362455.1, WP_000645191.1, A1U9_RS18895, WP_001058802.1, WP_001075682.1, WP_001309845.1, WP_001065562.1, WP_000115926.1, WP_000153502.1, WP_001027885.1, A1U9_RS10620, A1U9_RS10570, 1182675.3.3210_3.peg, 1182675.3.2465_4.peg, 1182675.3.3381_5.peg, 1182675.3.4113_5.peg, 1182675.3.3391_10.peg, 1182675.3.4592_10.peg, 1182675.3.4997_8.peg, A1U9_RS09970, WP_000091263.1, A1U9_RS22870, WP_000053399.1, A1U9_RS21425, WP_000789993.1, A1U9_RS20080, A1U9_RS22875, WP_001167544.1, A1U9_RS22860, 1182675.3.1633_11.peg, A1U9_RS03050, WP_000253975.1, WP_000170346.1, A1U9_RS08685, A1U9_RS01980, A1U9_RS17400, A1U9_RS17395, A1U9_RS25270, A1U9_RS09245, WP_001255627.1, 1182675.3.1987_23.peg, 1182675.3.4583_22.peg, A1U9_RS00445, 1182675.3.3064_27.peg, 1182675.3.4787_27.peg, 1182675.3.3382_30.peg, 1182675.3.5244_33.peg, 1182675.3.615_33.peg, WP_001295675.1, A1U9_RS23210, WP_000069361.1, A1U9_RS12715, 1182675.3.1940_36.peg, 1182675.3.2127_36.peg, 1182675.3.4586_45.peg